One subsystem of azospira_genomic (mishakula-group/community_sampling), a genome-scale metabolic model of an organism or community that the file does not name: 27 reactions and 17 genes.
The model file names no subsystems; reactions are grouped by the subsystem or pathway that their identifiers have in BiGG, VMH, KEGG or MetaCyc, so a group may be only a fragment of its pathway.

1. (S)-malate:NAD+ oxidoreductase, EC 1.1.1.37
   NAD0 [oryzae_c] + L-Malate0 [oryzae_c] + 0.01 oryzae_MDH_oryzae_c upper bound [fraction_reaction] <=> H+0 [oryzae_c] + NADH0 [oryzae_c] + Oxaloacetate0 [oryzae_c] + 0.01 oryzae_MDH_oryzae_c lower bound [fraction_reaction]
   Genes: oryzae_NC_016616_1_2349163_2348180
   KEGG R00342; MetaNetX MNXR101439

2. L-glutamate:NAD+ oxidoreductase (deaminating), EC 1.4.1.3
   H+0 [oryzae_c] + NH30 [oryzae_c] + 2-Oxoglutarate0 [oryzae_c] + NADPH0 [oryzae_c] + 0.01 oryzae_GDH_oryzae_c lower bound [fraction_reaction] => H2O0 [oryzae_c] + L-Glutamate0 [oryzae_c] + NADP0 [oryzae_c]
   Genes: oryzae_NC_016616_1_3445282_3446616
   KEGG R00243; MetaNetX MNXR100085

3. acetyl-CoA:oxaloacetate C-acetyltransferase (thioester-hydrolysing), EC 2.3.3.3, 2.3.3.16, 2.3.3.1, 4.1.3.7
   H2O0 [oryzae_c] + Acetyl-CoA0 [oryzae_c] + Oxaloacetate0 [oryzae_c] + 0.01 oryzae_CS_oryzae_c lower bound [fraction_reaction] => H+0 [oryzae_c] + CoA0 [oryzae_c] + Citrate0 [oryzae_c]
   Genes: oryzae_NC_016616_1_2353817_2355106
   KEGG R00351; MetaNetX MNXR96920

4. citrate hydroxymutase, EC 4.2.1.3, 4.2.1.4
   Citrate0 [oryzae_c] + 0.01 oryzae_ACONT_oryzae_c upper bound [fraction_reaction] <=> Isocitrate0 [oryzae_c] + 0.01 oryzae_ACONT_oryzae_c lower bound [fraction_reaction]
   Genes: oryzae_NC_016616_1_2342477_2345065
   KEGG R01324; MetaNetX MNXR95384

5. Isocitrate:NADP+ oxidoreductase (decarboxylating), EC 1.1.1.42
   NADP0 [oryzae_c] + Isocitrate0 [oryzae_c] + 0.01 oryzae_ICDHhr_oryzae_c upper bound [fraction_reaction] => CO20 [oryzae_c] + 2-Oxoglutarate0 [oryzae_c] + NADPH0 [oryzae_c]
   Genes: oryzae_NC_016616_1_3535485_3537689 or oryzae_NC_016616_1_3538091_3539287
   KEGG R00267; MetaNetX MNXR100781

6. Isocitrate:NADP+ oxidoreductase, EC 1.1.1.42
   NADP0 [oryzae_c] + Isocitrate0 [oryzae_c] + 0.01 oryzae_r0422_oryzae_c upper bound [fraction_reaction] <=> H+0 [oryzae_c] + NADPH0 [oryzae_c] + Oxalosuccinate0 [oryzae_c] + 0.01 oryzae_r0422_oryzae_c lower bound [fraction_reaction]
   Genes: oryzae_NC_016616_1_3535485_3537689 or oryzae_NC_016616_1_3538091_3539287
   KEGG R01899; MetaNetX MNXR105340

7. oxalosuccinate carboxy-lyase (2-oxoglutarate-forming), EC 1.1.1.42
   H+0 [oryzae_c] + Oxalosuccinate0 [oryzae_c] + 0.01 oryzae_r0082_oryzae_c upper bound [fraction_reaction] => CO20 [oryzae_c] + 2-Oxoglutarate0 [oryzae_c]
   Genes: oryzae_NC_016616_1_3535485_3537689 or oryzae_NC_016616_1_3538091_3539287
   KEGG R00268; MetaNetX MNXR105305

8. Isocitrate:NADP+ oxidoreductase, EC 1.1.1.42
   NADP0 [oryzae_c] + D-threo-Isocitric acid0 [oryzae_c] + 0.01 oryzae_rxn15278_oryzae_c0_oryzae_c upper bound [fraction_reaction] <=> H+0 [oryzae_c] + NADPH0 [oryzae_c] + Oxalosuccinate0 [oryzae_c] + 0.01 oryzae_rxn15278_oryzae_c0_oryzae_c lower bound [fraction_reaction]
   Genes: oryzae_NC_016616_1_3535485_3537689 or oryzae_NC_016616_1_3538091_3539287

9. Isocitrate:NADP+ oxidoreductase, EC 1.1.1.42
   NADP0 [oryzae_c] + D-erythro-Isocitric acid0 [oryzae_c] + 0.01 oryzae_rxn15279_oryzae_c0_oryzae_c upper bound [fraction_reaction] <=> H+0 [oryzae_c] + NADPH0 [oryzae_c] + Oxalosuccinate0 [oryzae_c] + 0.01 oryzae_rxn15279_oryzae_c0_oryzae_c lower bound [fraction_reaction]
   Genes: oryzae_NC_016616_1_3535485_3537689 or oryzae_NC_016616_1_3538091_3539287

10. Itaconate:CoA ligase (ADP-forming), EC 6.2.1.5
   H+0 [oryzae_c] + ATP0 [oryzae_c] + CoA0 [oryzae_c] + Itaconate0 [oryzae_c] + 0.01 oryzae_ITCOALm_oryzae_c upper bound [fraction_reaction] <=> Phosphate0 [oryzae_c] + ADP0 [oryzae_c] + Itaconyl-CoA0 [oryzae_c] + 0.01 oryzae_ITCOALm_oryzae_c lower bound [fraction_reaction]
   Genes: oryzae_NC_016616_1_1500292_1501449 and oryzae_NC_016616_1_1501464_1502354
   KEGG R02404; MetaNetX MNXR100884

11. Succinate:CoA ligase (ADP-forming), EC 6.2.1.5
   ATP0 [oryzae_c] + CoA0 [oryzae_c] + Succinate0 [oryzae_c] + 0.01 oryzae_SUCLm_oryzae_c upper bound [fraction_reaction] <=> Phosphate0 [oryzae_c] + ADP0 [oryzae_c] + Succinyl-CoA0 [oryzae_c] + 0.01 oryzae_SUCLm_oryzae_c lower bound [fraction_reaction]
   Genes: oryzae_NC_016616_1_1500292_1501449 and oryzae_NC_016616_1_1501464_1502354
   KEGG R00405; MetaNetX MNXR104635

12. (R)-Methylmalonyl-CoA CoA-carbonylmutase, EC 5.4.99.2
   L-methylmalonyl-CoA0 [oryzae_c] + 0.01 oryzae_MMM2_oryzae_c upper bound [fraction_reaction] <=> Succinyl-CoA0 [oryzae_c] + 0.01 oryzae_MMM2_oryzae_c lower bound [fraction_reaction]
   Genes: oryzae_NC_016616_1_527125_525077
   KEGG R00833; MetaNetX MNXR101661

13. isocitrate hydro-lyase (cis-aconitate-forming), EC 4.2.1.3, 4.2.1.4
   Isocitrate0 [oryzae_c] + 0.01 oryzae_ACONTb_oryzae_c upper bound [fraction_reaction] <=> H2O0 [oryzae_c] + cis-Aconitate0 [oryzae_c] + 0.01 oryzae_ACONTb_oryzae_c lower bound [fraction_reaction]
   Genes: oryzae_NC_016616_1_2342477_2345065
   KEGG R01900; MetaNetX MNXR95387

14. citrate hydro-lyase (cis-aconitate-forming), EC 4.2.1.3, 4.2.1.4
   Citrate0 [oryzae_c] + 0.01 oryzae_ACONTa_oryzae_c upper bound [fraction_reaction] <=> H2O0 [oryzae_c] + cis-Aconitate0 [oryzae_c] + 0.01 oryzae_ACONTa_oryzae_c lower bound [fraction_reaction]
   Genes: oryzae_NC_016616_1_2342477_2345065
   KEGG R01325; MetaNetX MNXR95386

15. isocitrate hydro-lyase (cis-aconitate-forming), EC 4.2.1.3, 4.2.1.4
   D-threo-Isocitric acid0 [oryzae_c] + 0.01 oryzae_rxn15280_oryzae_c0_oryzae_c upper bound [fraction_reaction] <=> H2O0 [oryzae_c] + cis-Aconitate0 [oryzae_c] + 0.01 oryzae_rxn15280_oryzae_c0_oryzae_c lower bound [fraction_reaction]
   Genes: oryzae_NC_016616_1_2342477_2345065

16. isocitrate hydro-lyase (cis-aconitate-forming), EC 4.2.1.3, 4.2.1.4
   D-erythro-Isocitric acid0 [oryzae_c] + 0.01 oryzae_rxn15281_oryzae_c0_oryzae_c upper bound [fraction_reaction] <=> H2O0 [oryzae_c] + cis-Aconitate0 [oryzae_c] + 0.01 oryzae_rxn15281_oryzae_c0_oryzae_c lower bound [fraction_reaction]
   Genes: oryzae_NC_016616_1_2342477_2345065

17. (S)-malate hydro-lyase (fumarate-forming), EC 4.2.1.2
   L-Malate0 [oryzae_c] + 0.01 oryzae_FUM_oryzae_c upper bound [fraction_reaction] <=> H2O0 [oryzae_c] + Fumarate0 [oryzae_c] + 0.01 oryzae_FUM_oryzae_c lower bound [fraction_reaction]
   Genes: oryzae_NC_016616_1_3744827_3746209 or oryzae_NC_016616_1_954064_955434
   KEGG R01082; MetaNetX MNXR99705

18. fumarate reductase, EC 1.3.5.1
   Fumarate0 + Menaquinol 80 => Succinate0 + Menaquinone 80  (oryzae_c)
   Genes: oryzae_NC_016616_1_2350975_2352750 or oryzae_NC_016616_1_2352799_2353485 Closed in the default model.

19. fumarate reductase complex (i.e. FRD, involved in anaerobic respiration, repressed in aerobic respiration), EC 1.3.5.1
   Succinate0 [oryzae_c] + Ubiquinone-80 [oryzae_c] + 0.01 oryzae_SUCDi_oryzae_c upper bound [fraction_reaction] => Fumarate0 [oryzae_c] + Ubiquinol-80 [oryzae_c]
   Genes: oryzae_NC_016616_1_2350975_2352750 or oryzae_NC_016616_1_2352799_2353485

20. fumarate reductase, EC 1.3.5.1
   Fumarate0 [oryzae_c] + 2-Demethylmenaquinol 80 [oryzae_c] + 0.01 oryzae_rxn08528_oryzae_c0_oryzae_c upper bound [fraction_reaction] => Succinate0 [oryzae_c] + 2-Demethylmenaquinone 80 [oryzae_c]
   Genes: oryzae_NC_016616_1_2350975_2352750 or oryzae_NC_016616_1_2352799_2353485

21. succinate dehydrogenase (menaquinol 7:0 proton), EC 1.3.5.1
   Fumarate0 [oryzae_c] + mql70 [oryzae_e] + 0.01 oryzae_rxn13706_c0 upper bound [fraction_reaction] <=> Succinate0 [oryzae_c] + Menaquinone 70 [oryzae_e] + 0.01 oryzae_rxn13706_c0 lower bound [fraction_reaction]
   Genes: oryzae_NC_016616_1_2350975_2352750 or oryzae_NC_016616_1_2352799_2353485

22. citrate hydroxymutase, EC 4.2.1.3, 4.2.1.4
   Citrate0 [oryzae_c] + 0.01 oryzae_rxn15171_oryzae_c0_oryzae_c upper bound [fraction_reaction] <=> D-threo-Isocitric acid0 [oryzae_c] + 0.01 oryzae_rxn15171_oryzae_c0_oryzae_c lower bound [fraction_reaction]
   Genes: oryzae_NC_016616_1_2342477_2345065

23. Isocitrate:NADP+ oxidoreductase (decarboxylating), EC 1.1.1.42
   NADP0 [oryzae_c] + D-threo-Isocitric acid0 [oryzae_c] + 0.01 oryzae_rxn15022_oryzae_c0_oryzae_c upper bound [fraction_reaction] => CO20 [oryzae_c] + 2-Oxoglutarate0 [oryzae_c] + NADPH0 [oryzae_c]
   Genes: oryzae_NC_016616_1_3535485_3537689 or oryzae_NC_016616_1_3538091_3539287

24. citrate hydroxymutase, EC 4.2.1.3, 4.2.1.4
   Citrate0 [oryzae_c] + 0.01 oryzae_rxn15172_oryzae_c0_oryzae_c upper bound [fraction_reaction] <=> D-erythro-Isocitric acid0 [oryzae_c] + 0.01 oryzae_rxn15172_oryzae_c0_oryzae_c lower bound [fraction_reaction]
   Genes: oryzae_NC_016616_1_2342477_2345065

25. Isocitrate:NADP+ oxidoreductase (decarboxylating), EC 1.1.1.42
   NADP0 [oryzae_c] + D-erythro-Isocitric acid0 [oryzae_c] + 0.01 oryzae_rxn15023_oryzae_c0_oryzae_c upper bound [fraction_reaction] => CO20 [oryzae_c] + 2-Oxoglutarate0 [oryzae_c] + NADPH0 [oryzae_c]
   Genes: oryzae_NC_016616_1_3535485_3537689 or oryzae_NC_016616_1_3538091_3539287

26. Propanoyl-CoA:carbon-dioxide ligase (ADP-forming), EC 6.4.1.3
   ATP0 [oryzae_c] + H2CO30 [oryzae_c] + Propionyl-CoA0 [oryzae_c] + 0.01 oryzae_PPCOAC_oryzae_c upper bound [fraction_reaction] => Phosphate0 [oryzae_c] + H+0 [oryzae_c] + ADP0 [oryzae_c] + D-methylmalonyl-CoA0 [oryzae_c]
   Genes: (oryzae_NC_016616_1_1006300_1007904 or oryzae_NC_016616_1_523982_522453) and (oryzae_NC_016616_1_1008783_1010774 or oryzae_NC_016616_1_522429_520441)
   KEGG R01859; MetaNetX MNXR103100

27. Methylmalonyl-CoA epimerase, EC 5.1.99.1
   L-methylmalonyl-CoA0 [oryzae_c] + 0.01 oryzae_MME_oryzae_c upper bound [fraction_reaction] <=> D-methylmalonyl-CoA0 [oryzae_c] + 0.01 oryzae_MME_oryzae_c lower bound [fraction_reaction]
   KEGG R02765; MetaNetX MNXR101657

Genes: oryzae_NC_016616_1_3445282_3446616, oryzae_NC_016616_1_3535485_3537689, oryzae_NC_016616_1_3538091_3539287, oryzae_NC_016616_1_2349163_2348180, oryzae_NC_016616_1_2353817_2355106, oryzae_NC_016616_1_1500292_1501449, oryzae_NC_016616_1_1501464_1502354, oryzae_NC_016616_1_527125_525077, oryzae_NC_016616_1_3744827_3746209, oryzae_NC_016616_1_954064_955434, oryzae_NC_016616_1_2342477_2345065, oryzae_NC_016616_1_1006300_1007904, oryzae_NC_016616_1_523982_522453, oryzae_NC_016616_1_1008783_1010774, oryzae_NC_016616_1_522429_520441, oryzae_NC_016616_1_2350975_2352750, oryzae_NC_016616_1_2352799_2353485

Subsystem: methylaspartate cycle